Organism: Caenorhabditis elegans
Category: Metabolic

Description:
A triglyceride (TG, triacylglycerol, TAG, or triacylglyceride) is an ester derived from glycerol and three fatty acids. Triglycerides are the main constituents of body fat in humans and other animals, as well as vegetable fat (Wikipedia). De novo biosynthesis of triglycerides is also known as the phosphatidic acid pathway. All membrane-localized enzymes are coloured dark green in the image. First, dihydroxyacetone phosphate (or glycerone phosphate) from glycolysis is used by the cytoplasmic enzyme glycerol-3-phosphate dehydrogenase [NAD(+)] to synthesize sn-glycerol 3-phosphate. Second, the mitochondrial outer membrane enzyme glycerol-3-phosphate acyltransferase esterifies an acyl-group to the sn-1 position of sn-glycerol 3-phosphate to form 1-acyl-sn-glycerol 3-phosphate (lysophosphatidic acid or LPA). The next three steps are localized to the endoplasmic reticulum membrane. The enzyme 1-acyl-sn-glycerol-3-phosphate acyltransferase converts LPA into phosphatidic acid (1,2-diacyl-sn-glycerol 3-phosphate) by esterifying an acyl-group to the sn-2 position of the glycerol backbone. Next, phosphatidate phosphatase catalyzes the conversion of phosphatidic acid into diacylglycerol. Last, the enzyme diacylglycerol O-acyltransferase synthesizes triacylglycerol from diacylglycerol and a fatty acyl-CoA.

Reactions:
1. NADH + Dihydroxyacetone phosphate + Hydrogen Ion => NAD + Glycerol 3-phosphate; catalysed by Glycerol-3-phosphate dehydrogenase [NAD(+)], cytoplasmic (gpdh-2)
2. Isopentadecanoyl-CoA + Glycerol 3-phosphate => Coenzyme A + LPA(i-15:0/0:0); catalysed by Probable glycerol-3-phosphate acyltransferase, mitochondrial (acl-6)
3. Transport: LPA(i-15:0/0:0) [Mitochondrial Outer Membrane] => LPA(i-15:0/0:0) [Endoplasmic Reticulum Membrane]
4. LPA(i-15:0/0:0) + Palmityl-CoA => Coenzyme A + PA(i-15:0/16:0); catalysed by Putative 1-acyl-sn-glycerol-3-phosphate acyltransferase acl-1 (acl-1)
5. Water + PA(i-15:0/16:0) => DG(i-15:0/16:0/0:0) + Phosphate; catalysed by LiPIN (Mammalian lipodystrophy associated) homolog (lpin-1)
6. DG(i-15:0/16:0/0:0) + Eicosapentaenoyl-CoA => Coenzyme A + TG(i-15:0/16:0/20:5(5Z,8Z,11Z,14Z,17Z)); catalysed by O-acyltransferase (mboa-2)

Linked pathways:
Glycolysis via Dihydroxyacetone phosphate

Proteins:
Probable glycerol-3-phosphate dehydrogenase 2 (gpdh-2, P34517); O-acyltransferase (mboa-2, Q9NCE1); LiPIN (Mammalian lipodystrophy associated) homolog (lpin-1, Q9XXT5); Putative 1-acyl-sn-glycerol-3-phosphate acyltransferase acl-1 (acl-1, Q93841); Probable glycerol-3-phosphate acyltransferase, mitochondrial (acl-6, Q22949)

Metabolites:
Coenzyme A; DG(i-15:0/16:0/0:0); Dihydroxyacetone phosphate; Eicosapentaenoyl-CoA; Glycerol 3-phosphate; Hydrogen Ion; Isopentadecanoyl-CoA; LPA(i-15:0/0:0); NAD; NADH; PA(i-15:0/16:0); Palmityl-CoA; Phosphate; TG(i-15:0/16:0/20:5(5Z,8Z,11Z,14Z,17Z)); Water

Pathway: De Novo Triacylglycerol Biosynthesis TG(i-15:0/16:0/20:5(5Z,8Z,11Z,14Z,17Z)) (SMP0085618, PW086637)